# Pyrimidine metabolism - Brevibacillus sp. NSP2.1
KEGG pathway brep00240
Organism: Brevibacillus sp. NSP2.1 (Prokaryotes > Bacteria > Bacilli > Brevibacillus)
Projected from a reference pathway through KEGG orthologs, so not all of it need apply to this organism.
Only part of this genome's gene assignments is listed here.
Class: Metabolism > Nucleotide metabolism

Pyrimidine deoxyribonucleotide biosynthesis, UDP => dTTP (module M00938, complete in this genome):
1. UDP => dUDP. dUDP + Thioredoxin disulfide + H2O <=> Thioredoxin + UDP (R02018, EC 1.17.4.1). Catalysed by ribonucleoside-diphosphate reductase alpha chain: nrdE (M655_012975); ribonucleoside-diphosphate reductase beta chain: nrdF (M655_012980).
2. dUDP <=> dUTP. ATP + dUDP <=> ADP + dUTP (R02331, EC 2.7.4.6). Catalysed by nucleoside-diphosphate kinase: ndk (M655_015280).
3. dUTP => dUMP. dUTP + H2O <=> dUMP + Diphosphate (R02100, EC 3.6.1.23). Catalysed by dUTP diphosphatase: dut (M655_014845), dut (M655_024955).
4. dUMP => dTMP. 5,10-Methylenetetrahydrofolate + dUMP + NADPH + H+ <=> Tetrahydrofolate + dTMP + NADP+ (R06613, EC 2.1.1.148). Catalysed by thymidylate synthase (FAD): thyX (M655_024950).
5. dTMP => dTDP. ATP + dTMP <=> ADP + dTDP (R02094, EC 2.7.4.9). Catalysed by dTMP kinase: M655_000245.
6. dTDP <=> dTTP. ATP + dTDP <=> ADP + dTTP (R02093, EC 2.7.4.6). Catalysed by nucleoside-diphosphate kinase: ndk.

Pyrimidine degradation, uracil => beta-alanine, thymine => 3-aminoisobutanoate (module M00046, complete in this genome):
1. Uracil <=> 5,6-Dihydrouracil. 5,6-Dihydrouracil + NAD+ <=> Uracil + NADH + H+ (R00977, EC 1.3.1.1). Catalysed by dihydropyrimidine dehydrogenase (NAD+) subunit PreA: preA (M655_012605).
2. 5,6-Dihydrouracil <=> 3-Ureidopropionate. 5,6-Dihydrouracil + H2O <=> 3-Ureidopropionate (R02269, EC 3.5.2.2). Catalysed by dihydropyrimidinase: hydA (M655_012610).
3. 3-Ureidopropionate => beta-Alanine. Reaction R00905.
4. New starting compound: Thymine <=> (R)-5,6-Dihydrothymine. (R)-5,6-Dihydrothymine + NAD+ <=> Thymine + NADH + H+ (R11026, EC 1.3.1.1). Catalysed by dihydropyrimidine dehydrogenase (NAD+) subunit PreA: preA.
5. (R)-5,6-Dihydrothymine <=> (R)-3-Ureidoisobutyrate. (R)-5,6-Dihydrothymine + H2O <=> (R)-3-Ureidoisobutyrate (R03055, EC 3.5.2.2). Catalysed by dihydropyrimidinase: hydA.
6. (R)-3-Ureidoisobutyrate => (R)-3-Amino-2-methylpropanoate. Reaction R04666.

Deoxyribonucleotide biosynthesis, ADP/GDP/CDP/UDP => dATP/dGTP/dCTP/dUTP (module M00053, complete in this genome):
1. ADP => dADP. dADP + Thioredoxin disulfide + H2O <=> Thioredoxin + ADP (R02017, EC 1.17.4.1). Catalysed by ribonucleoside-diphosphate reductase alpha chain: nrdE; ribonucleoside-diphosphate reductase beta chain: nrdF.
2. dADP => dATP. ATP + dADP <=> ADP + dATP (R01137, EC 2.7.4.6). Catalysed by nucleoside-diphosphate kinase: ndk.
3. New starting compound: GDP => dGDP. dGDP + Thioredoxin disulfide + H2O <=> GDP + Thioredoxin (R02019, EC 1.17.4.1). Catalysed by ribonucleoside-diphosphate reductase alpha chain: nrdE; ribonucleoside-diphosphate reductase beta chain: nrdF.
4. dGDP => dGTP. ATP + dGDP <=> ADP + dGTP (R01857, EC 2.7.4.6). Catalysed by nucleoside-diphosphate kinase: ndk.
5. New starting compound: CDP => dCDP. dCDP + Thioredoxin disulfide + H2O <=> Thioredoxin + CDP (R02024, EC 1.17.4.1). Catalysed by ribonucleoside-diphosphate reductase alpha chain: nrdE; ribonucleoside-diphosphate reductase beta chain: nrdF.
6. dCDP <=> dCTP. ATP + dCDP <=> ADP + dCTP (R02326, EC 2.7.4.6). Catalysed by nucleoside-diphosphate kinase: ndk.
7. New starting compound: UDP => dUDP. Reaction R02018 (nrdE, nrdF), as in step 1 of module M00938.
8. dUDP <=> dUTP. Reaction R02331 (ndk), as in step 2 of module M00938.

Further reactions:
  Orotidine 5'-phosphate => UMP. Orotidine 5'-phosphate <=> UMP + CO2 (R00965, EC 4.1.1.23). Catalysed by orotidine-5'-phosphate decarboxylase: pyrF (M655_010620).
  UDP <=> UTP. ATP + UDP <=> ADP + UTP (R00156, EC 2.7.4.6). Catalysed by nucleoside-diphosphate kinase: ndk.
  CTP <=> CDP. ATP + CDP <=> ADP + CTP (R00570, EC 2.7.4.6). Catalysed by nucleoside-diphosphate kinase: ndk.
  Uracil => UMP. UMP + Diphosphate <=> Uracil + 5-Phospho-alpha-D-ribose 1-diphosphate (R00966, EC 2.4.2.9). Catalysed by uracil phosphoribosyltransferase: upp (M655_002600); pyrimidine operon attenuation protein / uracil phosphoribosyltransferase: pyrR (M655_010590).
  UMP => Uridine. UMP + H2O <=> Uridine + Orthophosphate (R00963, EC 3.1.3.5). Catalysed by 5'/3'-nucleotidase: surE (M655_008865), surE (M655_025955).
  Uridine => UMP. ATP + Uridine <=> ADP + UMP (R00964, EC 2.7.1.48). Catalysed by uridine kinase: udk (M655_018005).
  Uridine => UMP. UTP + Uridine <=> UDP + UMP (R00967). Catalysed by uridine kinase: udk.
  Uridine => UMP. GTP + Uridine <=> GDP + UMP (R00968, EC 2.7.1.48). Catalysed by uridine kinase: udk.
  Uridine => UMP. ITP + Uridine <=> IDP + UMP (R00970). Catalysed by uridine kinase: udk.
  Uridine => UMP. dGTP + Uridine <=> dGDP + UMP (R01880). Catalysed by uridine kinase: udk.
  Uridine => UMP. dTTP + Uridine <=> dTDP + UMP (R02097). Catalysed by uridine kinase: udk.
  Uridine => UMP. dCTP + Uridine <=> dCDP + UMP (R02327). Catalysed by uridine kinase: udk.
  Uridine => UMP. dUTP + Uridine <=> dUDP + UMP (R02332). Catalysed by uridine kinase: udk.
  dUMP => dUDP. ATP + dUMP <=> ADP + dUDP (R02098, EC 2.7.4.9). Catalysed by dTMP kinase: M655_000245.
  dUMP => Deoxyuridine. dUMP + H2O <=> Deoxyuridine + Orthophosphate (R02102, EC 3.1.3.5). Catalysed by 5'/3'-nucleotidase: surE.
  dTMP => Thymidine. dTMP + H2O <=> Thymidine + Orthophosphate (R01569, EC 3.1.3.5). Catalysed by 5'/3'-nucleotidase: surE.
  UTP => dUTP. dUTP + Thioredoxin disulfide + H2O <=> UTP + Thioredoxin (R02023, EC 1.17.4.2). Catalysed by ribonucleoside-triphosphate reductase (thioredoxin): nrdJ (M655_020665), nrdJ (M655_024975).
  Cytidine => CMP. ATP + Cytidine <=> ADP + CMP (R00513, EC 2.7.1.48). Catalysed by uridine kinase: udk.
  CMP => Cytidine. CMP + H2O <=> Cytidine + Orthophosphate (R00511, EC 3.1.3.5). Catalysed by 5'/3'-nucleotidase: surE.
  Cytidine => CMP. UTP + Cytidine <=> UDP + CMP (R00516). Catalysed by uridine kinase: udk.
  dCMP => Deoxycytidine. dCMP + H2O <=> Deoxycytidine + Orthophosphate (R01664, EC 3.1.3.5). Catalysed by 5'/3'-nucleotidase: surE.
  Deoxycytidine => dCMP. ATP + Deoxycytidine <=> ADP + dCMP (R01666, EC 2.7.1.74). Catalysed by deoxyadenosine/deoxycytidine kinase: M655_016995.
  2'-Deoxy-5-hydroxymethylcytidine-5'-diphosphate => 2'-Deoxy-5-hydroxymethylcytidine-5'-triphosphate. 2'-Deoxy-5-hydroxymethylcytidine-5'-diphosphate + ATP <=> 2'-Deoxy-5-hydroxymethylcytidine-5'-triphosphate + ADP (R00139, EC 2.7.4.6). Catalysed by nucleoside-diphosphate kinase: ndk.
  Deoxycytidine => Deoxyuridine. Deoxycytidine + H2O <=> Deoxyuridine + Ammonia (R02485, EC 3.5.4.5). Catalysed by cytidine deaminase: cdd (M655_017370).
  Cytidine => CMP. GTP + Cytidine <=> GDP + CMP (R00517, EC 2.7.1.48). Catalysed by uridine kinase: udk.
  Cytidine => CMP. dATP + Cytidine <=> dADP + CMP (R01548). Catalysed by uridine kinase: udk.
  Cytidine => Uridine. Cytidine + H2O <=> Uridine + Ammonia (R01878, EC 3.5.4.5). Catalysed by cytidine deaminase: cdd.
  Cytidine => CMP. dGTP + Cytidine <=> dGDP + CMP (R02091). Catalysed by uridine kinase: udk.
  Cytidine => CMP. dCTP + Cytidine <=> dCDP + CMP (R02371). Catalysed by uridine kinase: udk.
  Cytidine => CMP. dUTP + Cytidine <=> dUDP + CMP (R02372). Catalysed by uridine kinase: udk.
  CTP => dCTP. dCTP + Thioredoxin disulfide + H2O <=> CTP + Thioredoxin (R02022, EC 1.17.4.2). Catalysed by ribonucleoside-triphosphate reductase (thioredoxin): nrdJ.
  2',3'-Cyclic UMP => 3'-UMP. 2',3'-Cyclic UMP + H2O <=> 3'-UMP (R03538, EC 3.1.4.16). Catalysed by 2',3'-cyclic-nucleotide 2'-phosphodiesterase: M655_012040.
  3'-UMP => Uridine. 3'-UMP + H2O <=> Uridine + Orthophosphate (R01877, EC 3.1.3.6). Catalysed by 5'/3'-nucleotidase: surE.
  2',3'-Cyclic CMP => 3'-CMP. 2',3'-Cyclic CMP + H2O <=> 3'-CMP (R03929, EC 3.1.4.16). Catalysed by 2',3'-cyclic-nucleotide 2'-phosphodiesterase: M655_012040.
  3'-CMP => Cytidine. 3'-CMP + H2O <=> Cytidine + Orthophosphate (R02370, EC 3.1.3.6). Catalysed by 5'/3'-nucleotidase: surE.

Modules complete in this genome:
  Pyrimidine degradation, uracil => beta-alanine, thymine => 3-aminoisobutanoate (M00046)
  Deoxyribonucleotide biosynthesis, ADP/GDP/CDP/UDP => dATP/dGTP/dCTP/dUTP (M00053)
  Pyrimidine deoxyribonucleotide biosynthesis, UDP => dTTP (M00938)
